A KEGG organism pathway
Organism: Yersinia enterocolitica WA (Prokaryotes > Bacteria > Enterobacteria > Yersinia)
Genes are placed on KEGG's reference pathway by orthology. The organism may not use every step.

[Reaction sequence 1 (genes listed for only part of it)]
1) Triacylglycerol => 1,2-Diacyl-sn-glycerol. Triacylglycerol + H2O <=> 1,2-Diacyl-sn-glycerol + Fatty acid (R02250, EC 3.1.1.3). Catalysed by triacylglycerol lipase: CH47_1276.
2) 1,2-Diacyl-sn-glycerol => 1-Acylglycerol. 1,2-Diacyl-sn-glycerol + H2O <=> 1-Acylglycerol + Fatty acid (R02687, EC 3.1.1.3). Catalysed by triacylglycerol lipase: CH47_1276.
3) 1-Acylglycerol => Glycerol. Reaction R01351. No gene is listed for this step.

[Further reactions]
* sn-Glycerol 3-phosphate => 1-Acyl-sn-glycerol 3-phosphate. sn-Glycerol 3-phosphate + Acyl-CoA <=> 1-Acyl-sn-glycerol 3-phosphate + CoA (R00851, EC 2.3.1.15). Catalysed by glycerol-3-phosphate O-acyltransferase: plsB (CH47_3877).
* 1-Acyl-sn-glycerol 3-phosphate => Phosphatidate. Phosphatidate + CoA <=> 1-Acyl-sn-glycerol 3-phosphate + Acyl-CoA (R02241, EC 2.3.1.51). Catalysed by 1-acyl-sn-glycerol-3-phosphate acyltransferase: plsC (CH47_4145).
* Glycerol => sn-Glycerol 3-phosphate. ATP + Glycerol <=> ADP + sn-Glycerol 3-phosphate (R00847, EC 2.7.1.30). Catalysed by glycerol kinase: CH47_2662, glpK (CH47_3399).
* Acyl phosphate + sn-Glycerol 3-phosphate => 1-Acyl-sn-glycerol 3-phosphate. Acyl phosphate + sn-Glycerol 3-phosphate <=> 1-Acyl-sn-glycerol 3-phosphate + Orthophosphate (R12241, EC 2.3.1.275). Catalysed by acyl phosphate:glycerol-3-phosphate acyltransferase: plsY (CH47_4120).
* 1,2-Diacyl-sn-glycerol => Phosphatidate. ATP + 1,2-Diacyl-sn-glycerol <=> ADP + Phosphatidate (R02240, EC 2.7.1.107). Catalysed by diacylglycerol kinase (ATP): dgkA (CH47_3878).
* Glycerol <=> Glycerone. Glycerol + NAD+ <=> Glycerone + NADH + H+ (R01034, EC 1.1.1.6). Catalysed by glycerol dehydrogenase: dhaD (CH47_2938).
* Glycerone => Glycerone phosphate. Phosphoenolpyruvate + Glycerone <=> Pyruvate + Glycerone phosphate (R01012, EC 2.7.1.121). Catalysed by phosphoenolpyruvate---glycerone phosphotransferase subunit DhaK: dhaK (CH47_2937); phosphoenolpyruvate---glycerone phosphotransferase subunit DhaL: dhaL (CH47_2936); phosphoenolpyruvate---glycerone phosphotransferase subunit DhaM: dhaM (CH47_2935).
* D-Glycerate => 2-Phospho-D-glycerate. D-Glycerate + ATP <=> 2-Phospho-D-glycerate + ADP (R08572, EC 2.7.1.165). Catalysed by glycerate 2-kinase: garK (CH47_3127).
* Glycerol <=> D-Glyceraldehyde. Glycerol + NADP+ <=> D-Glyceraldehyde + NADPH + H+ (R01041, EC 1.1.1.2). Catalysed by alcohol dehydrogenase (NADP+): CH47_4076.
* Acyl-[acyl-carrier protein] => Acyl phosphate. Acyl-[acyl-carrier protein] + Orthophosphate <=> Acyl phosphate + Acyl-carrier protein (R12240, EC 2.3.1.274). Catalysed by phosphate acyltransferase: plsX (CH47_1081).

This pathway is Glycerolipid metabolism - Yersinia enterocolitica WA.
KEGG pathway yew00561
Class: Metabolism > Lipid metabolism
